Reactions with no subsystem in an organism or community that the file does not name (part 5 of 6)
Subsystem of Acinetobacter (asaldivar93/cobra), a genome-scale metabolic model of an organism or community that the file does not name. It holds 1235 reactions and 2823 genes.

789. _BM_Carbohydrates
   2e-06 GDP-D-mannose + 0.000448 Glycogen + 2.6e-05 Sucrose → Carbohydrates  (cytosol)

790. _MANNKIN_RXN
   D-Mannose + ATP ⇌ D-mannopyranose 6-phosphate + ADP + H+  (cytosol)
   Genes: G-9868 or EG11288

791. _SUCROSE_PHOSPHATE_SYNTHASE_RXN
   UDPglucose + Beta-D-Fructose 6-phosphate → 6-O-Phosphonosucrose + UDP + H+  (cytosol)
   Genes: G-17675 or G-17674 or G-17673

792. _SUCROSE_PHOSPHATASE_RXN
   6-O-Phosphonosucrose + H2O → Sucrose + Phosphate  (cytosol)
   Genes: G-17676 or G-17673

793. _SUCROSE_PHOSPHORYLASE_RXN
   Sucrose + Phosphate → Beta-D-fructose + 1-O-phosphono-alpha-D-glucopyranose  (cytosol)
   Genes: G-9706 or G-9707

794. _FRUCTOKINASE_RXN
   Beta-D-fructose + ATP → H+ + Beta-D-Fructose 6-phosphate + ADP  (cytosol)
   Genes: G-9681 or G-9695 or G-9704 or AT4G29130 or G-9868 or G-9932 or EG11288

795. _SORBDEG_PWY
   D-Sorbitol 6-phosphate + NAD+ ⇌ Beta-D-Fructose 6-phosphate + NADH + H+  (cytosol)
   Genes: G-134 or G-9972 or EG10971

796. _PHOSPHOGLUCMUT_RXN
   1-O-phosphono-alpha-D-glucopyranose ⇌ D-Glucose 6-phosphate  (cytosol)
   Genes: EG12144 or G185E-7330 or G-43921 or G-12038 or YKL127W or YMR105C or AT5G51820 or HS09924 or HS01335 or G-4642 or G-4541 or G-1241 or G-80688

797. _GLU6PDEHYDROG_RXN
   D-Glucose 6-phosphate + NADP+ → 6-phospho-D-glucono-1,5-lactone + NADPH + H+  (cytosol)
   Genes: G-9944 or YNL241C or HS08467 or G-3206 or EG11221

798. _6PGLUCONOLACT_RXN
   6-phospho-D-glucono-1,5-lactone + H2O → H+ + 6-Phospho-D-gluconate  (cytosol)
   Genes: AT5G24400 or HS05370 or HS00614 or G6397

799. _RXN_3341
   6-Phospho-D-gluconate + NAD+ → D-Ribulose 5-phosphate + CO2 + NADH  (cytosol)
   Genes: G-3221 or G-9942

800. _DIOHBUTANONEPSYN_RXN
   D-Ribulose 5-phosphate → H+ + Formate + 3,4-dihydroxy-2-butanone 4-phosphate  (cytosol)
   Genes: G-11172 or G-11178 or AT5G64300 or EG10465

801. _LUMAZINESYN_RXN
   4-(1-D-Ribitylamino)-5-aminouracil + 3,4-dihydroxy-2-butanone 4-phosphate → 6,7-Dimethyl-8-(1-D-ribityl)lumazine + H+ + Phosphate + 2 H2O  (cytosol)
   Genes: YOL143C or G-11173 or G-11176 or AT2G44050 or EG11322

802. _RIBOFLAVIN_SYN_RXN
   2 6,7-Dimethyl-8-(1-D-ribityl)lumazine + H+ → 4-(1-D-Ribitylamino)-5-aminouracil + Riboflavin  (cytosol)
   Genes: YBR256C or G-11171 or G-11175 or AT2G20690 or EG11406

803. _RIBOFLAVINKIN_RXN
   Riboflavin + ATP ⇌ FMN + ADP + H+  (cytosol)
   Genes: YDR236C or G-11174 or AT4G21470 or HS05938 or EG11079

804. _FADSYN_RXN
   FMN + ATP + H+ ⇌ FAD + Diphosphate  (cytosol)
   Genes: YDL045C or G-11174 or AT4G21470 or HS08520 or G-12754 or EG11079

805. _FMNREDUCT_RXN
   FMN + NADH + 2 H+ ⇌ Reduced FMN + NAD+  (cytosol)
   Genes: G-10077 or G-14969 or EG10334

806. _PGLUCONDEHYDRAT_RXN
   6-Phospho-D-gluconate → 2-Dehydro-3-deoxy-D-gluconate 6-phosphate + H2O  (cytosol)
   Genes: EG10257

807. _KDPGALDOL_RXN
   2-Dehydro-3-deoxy-D-gluconate 6-phosphate → Glyceraldehyde 3-phosphate + Pyruvate  (cytosol)
   Genes: G-3765 or G-3788 or G-12014 or G-17632 or G-44178 or EG10256

808. _RXN_9952
   6-Phospho-D-gluconate + NADP+ → D-Ribulose 5-phosphate + CO2 + NADPH  (cytosol)
   Genes: G-5301 or HS06949 or EG10411

809. _GLUCOSE_1_PHOSPHAT_RXN
   H2O + 1-O-phosphono-alpha-D-glucopyranose → Phosphate + D-Glucose  (cytosol)
   Genes: EG10033 or EG11850

810. _GLUCOKIN_RXN
   D-Glucose + ATP → D-Glucose 6-phosphate + ADP + H+  (cytosol)
   Genes: G-4481 or G-4581 or HS02935 or YCL040W or G-14845 or G-4621 or HS08136 or HS08399 or HS08548 or G-9868 or AT2G19860 or AT4G29130 or EG12957

811. _RXN_21092
   CPD0-1027 + Phosphate ⇌ Amylotriose + 1-O-phosphono-alpha-D-glucopyranose  (cytosol)
   Genes: EG10560

812. _GLUC1PADENYLTRANS_RXN
   H+ + 1-O-phosphono-alpha-D-glucopyranose + ATP → ADPglucose + Diphosphate  (cytosol)
   Genes: G-1243 or G-1242 or G-1302 or G-1301 or GIO2-1211 or GIO2-230 or G185E-5383 or G-55148 or EG10379

813. _GLYCOGENSYN_RXN
   ADPglucose ⇌ 1,4-alpha-D-glucan + ADP  (cytosol)
   Genes: G-1321 or G-1322 or GIO2-1735 or AT5G24300 or EG10377

814. _GLYCOGEN_BRANCH_RXN
   1,4-alpha-D-glucan → Glycogen  (cytosol)
   Genes: EG10378

815. _GLYCOPHOSPHORYL_RXN
   Glycogen + Phosphate → CPD0-971 + 1-O-phosphono-alpha-D-glucopyranose  (cytosol)
   Genes: YPR160W or G-14902 or HS02178 or HS02099 or HS00949 or EG10380 Closed in the default model.

816. _RXN0_5146
   CPD0-971 + H2O → Maltotetraose + CPD0-1027  (cytosol)
   Genes: EG10381

817. _RXN_9024
   CPD0-1027 + H2O → D-Glucose  (cytosol)
   Genes: YIL099W

818. _RXN_9025
   CPD0-1027 + Phosphate → 1-O-phosphono-alpha-D-glucopyranose  (cytosol)
   Genes: YPR160W or HS02178 or HS02099 or HS00949

819. _GALACTURIDYLYLTRANS_RXN
   UDPglucose + Alpha-D-Galactose 1-phosphate ⇌ HSCJRCZFDFQWRP-ABVWGUQPSA-L + 1-O-phosphono-alpha-D-glucopyranose  (cytosol)
   Genes: G-12067 or HS06274 or EG10366

820. _UDPGLUCEPIM_RXN
   HSCJRCZFDFQWRP-ABVWGUQPSA-L ⇌ UDPglucose  (cytosol)
   Genes: G-4662 or AT1G12780 or BSU38860 or HS04117 or G-43852 or G-43853 or G185E-7913 or EG10362

821. _GLUC1PURIDYLTRANS_RXN
   1-O-phosphono-alpha-D-glucopyranose + UTP + H+ ⇌ UDPglucose + Diphosphate  (cytosol)
   Genes: G-146 or AT3G03250 or BSU35670 or G-8664 or HS10006 or MGI:2183447 or AT5G52560 or YKL035W or G-12068 or AT2G35020 or G-43855 or G-44003 or G-44701 or EG11319

822. _UGD_RXN
   UDPglucose + 2 NAD+ + H2O ⇌ 2 NADH + 3 H+ + UDP-D-glucuronate  (cytosol)
   Genes: G-8608 or MGI:1306785 or G-17652 or G-44002 or BSU35580 or G7091

823. _UDP_GLUCURONATE_4_EPIMERASE_RXN
   UDP-D-glucuronate ⇌ UDPgalacturonate  (cytosol)
   Genes: AT2G45310 or G-17651

824. _RXN0_5182
   Maltotetraose + Phosphate → Amylotriose + 1-O-phosphono-alpha-D-glucopyranose  (cytosol)
   Genes: EG10560

825. _RXN0_5183
   Amylotriose + H2O → Maltose + D-Glucose  (cytosol)
   Genes: EG10565

826. _AMYLOMALT_RXN
   Amylotriose + Maltose → Maltotetraose + D-Glucose  (cytosol)
   Genes: AT5G64860 or G-1591 or AT2G40840 or EG10561

827. _RXN_12193
   Maltose + Linear maltodextrin → D-Glucose  (cytosol)
   Genes: G-12578

828. _RXN_19947
   CPD0-971 → CPD0-1027  (cytosol)
   Genes: HS08717 or YPR184W

829. _32148_RXN
   Sucrose + H2O → Beta-D-fructose + D-Glucose  (cytosol)
   Genes: G-43901 or AT4G09510 or HS01688

830. _PHOSPHOKETOLASE_RXN
   Phosphate + D-Xylulose 5-phosphate → H2O + Glyceraldehyde 3-phosphate + Acetyl phosphate  (cytosol)
   Genes: G-9941 or G-9717 or G-9716

831. _XYLULOKIN_RXN
   D-Xylulose + ATP ⇌ H+ + D-Xylulose 5-phosphate + ADP  (cytosol)
   Genes: G-9444 or G-9446 or G-9448 or G-10036 or G-10081 or EG11075

832. _RXN0_2382
   L-Serine + Indole → L-Tryptophan + H2O  (cytosol)
   Genes: G-234 or G-2603 or G-2622 or AT5G54810 or AT5G38530 or EG11025

833. _RXN_8665
   L-Tryptophan + O2 → L Formylkynurenine  (cytosol)
   Genes: HS05502 or HS07771 or YJR078W or G-5762 or G-44210

834. _ARYLFORMAMIDASE_RXN
   L Formylkynurenine + H2O → L Kynurenine + Formate + H+  (cytosol)
   Genes: G-5761 or YJL060W or G-11450 or G-44209

835. _KYNURENINE_3_MONOOXYGENASE_RXN
   L Kynurenine + O2 + NADPH + H+ → 3 Hydroxy L kynurenine + H2O + NADP+  (cytosol)
   Genes: YBL098W or HS04082 or G-44444

836. _3_HYDROXY_KYNURENINASE_RXN
   3 Hydroxy L kynurenine + H2O → H+ + 3 Hydroxyanthranilate + L-Alanine  (cytosol)
   Genes: YLR231C or G-11454 or HS03952

837. _113116_RXN
   3 Hydroxyanthranilate + O2 → (E,E)-2-amino-3-(3-oxoprop-1-enyl)but-2-enedioate  (cytosol)
   Genes: YJR025C or G-10161 or HS08749 or G-12004

838. _RXN_5721
   (E,E)-2-amino-3-(3-oxoprop-1-enyl)but-2-enedioate → Quinolinate + H2O + H+  (cytosol)

839. _AMINO_CARBOXYMUCONATE_SEMIALDEHYDE_RXN
   (E,E)-2-amino-3-(3-oxoprop-1-enyl)but-2-enedioate + H+ → (2Z,4E)-2-amino-6-oxohexa-2,4-dienoate + CO2  (cytosol)
   Genes: G-10162 or HS14455 or G-12005

840. _12132_RXN
   (2Z,4E)-2-amino-6-oxohexa-2,4-dienoate + NAD+ + H2O → 2-Aminomuconate + NADH + 2 H+  (cytosol)
   Genes: G-10140 or G-10163 or G-11250 or G-10158 or HS04229

841. _35995_RXN
   H2O + 2-Aminomuconate → (3E)-2-oxohex-3-enedioic acid + Ammonia  (cytosol)
   Genes: G-10164 or G-11251

842. _RXN_8529
   2-Hydroxymuconate ⇌ (3E)-2-oxohex-3-enedioic acid  (cytosol)
   Genes: G-9772 or G-11544 or G-11245

843. _41177_RXN
   (3E)-2-oxohex-3-enedioic acid + H+ → (2Z)-2-hydroxypenta-2,4-dienoic acid + CO2  (cytosol)
   Genes: G-9773 or G-10165 or G-11252 or G-11545 or G-11246

844. _2_OXOPENT_4_ENOATE_HYDRATASE_RXN
   (2Z)-2-hydroxypenta-2,4-dienoic acid + H2O → (4S)-4-hydroxy-2-ketopentanoate  (cytosol)
   Genes: G-2483 or G-519 or G-8867 or G-11247 or G-15004 or M013

845. _KYNURENINASE_RXN
   L Kynurenine + H2O → H+ + L-Alanine + Anthranilate  (cytosol)
   Genes: G-5485 or G-11454 or HS03952

846. _RXN_10724
   Anthranilate + O2 + FADH2 → H+ + 3 Hydroxyanthranilate + H2O + FAD  (cytosol)
   Genes: G-12003

847. _TRYPTOPHAN__TRNA_LIGASE_RXN
   L-Tryptophan + TRNA(Trp) + ATP ⇌ AMP + Diphosphate + L-Tryptophanyl-tRNA(Trp)  (cytosol)
   Genes: EG11030

848. _CHORISMATEMUT_RXN
   Chorismate → Prephenate  (cytosol)
   Genes: G-279 or G-286 or AT3G29200 or AT5G10870 or AT1G69370 or G-12215 or EG11039 or EG10707

849. _PREPHENATEDEHYDRAT_RXN
   H+ + Prephenate → 2-oxo-3-phenylpropanoate + H2O + CO2  (cytosol)
   Genes: G-287 or G-14927 or EG10707

850. _PREPHENATEDEHYDROG_RXN
   Prephenate + NAD+ → 3-(4-Hydroxyphenyl)pyruvate + CO2 + NADH  (cytosol)
   Genes: G-16085 or EG11039

851. _4_HYDROXYPHENYLPYRUVATE_DIOXYGENASE_RXN
   3-(4-Hydroxyphenyl)pyruvate + O2 → CO2 + Homogentisate  (cytosol)
   Genes: G-2326 or G-9316 or G-10608

852. _HOMOGENTISATE_12_DIOXYGENASE_RXN
   O2 + Homogentisate → H+ + 4 Maleylacetoacetate  (cytosol)
   Genes: HS03728 or G-9320 or G-9323

853. _MALEYLACETOACETATE_ISOMERASE_RXN
   4 Maleylacetoacetate ⇌ 4 Fumarylacetoacetate  (cytosol)
   Genes: HS02114 or G-9327

854. _FUMARYLACETOACETASE_RXN
   H2O + 4 Fumarylacetoacetate → H+ + Fumarate + Acetoacetate  (cytosol)
   Genes: G-9329 or HS02536

855. _ISOCHORSYN_RXN
   Chorismate ⇌ Isochorismate  (cytosol)
   Genes: AT1G74710 or G-1662 or G-10531 or G-10532 or VC0773 or G-11711 or G-11718 or EG12362 or EG10261

856. _ISOCHORMAT_RXN
   H2O + Isochorismate → Pyruvate + 2,3-Dihydro-2,3-dihydroxybenzoate  (cytosol)
   Genes: G-10614 or VC0771 or EG10260

857. _DHBDEHYD_RXN
   2,3-Dihydro-2,3-dihydroxybenzoate + NAD+ → 2,3-Dihydroxybenzoate + NADH + H+  (cytosol)
   Genes: G-10616 or VC0774 or EG10259

858. _RXN_12345
   Chorismate → 3-[(1-carboxylatovinyl)oxy]benzoate + H2O  (cytosol)
   Genes: G-12801 or G-17743 or G-11332

859. _CHORPYRLY_RXN
   Chorismate → 4-Hydroxybenzoate + Pyruvate  (cytosol)
   Genes: G-17958 or G-34507 or G-44338 or G185E-7203 or G-55295 or G-58116 or G-58118 or EG11369

860. _RXN_9222
   All-trans-Heptaprenyl diphosphate + 4-Hydroxybenzoate → 3-[(2E,6E,10E,14E,18E,22E)-3,7,11,15,19,23,27-heptamethyloctacosa-2,6,10,14,18,22,26-heptaen-1-yl]-4-hydroxybenzoic acid + Diphosphate  (cytosol)

861. _RXN_9223
   H+ + 3-[(2E,6E,10E,14E,18E,22E)-3,7,11,15,19,23,27-heptamethyloctacosa-2,6,10,14,18,22,26-heptaen-1-yl]-4-hydroxybenzoic acid → 2-[(2E,6E,10E,14E,18E,22E)-3,7,11,15,19,23,27-heptamethyloctacosa-2,6,10,14,18,22,26-heptaen-1-yl]phenol + CO2  (cytosol)

862. _RXN_9224
   2-[(2E,6E,10E,14E,18E,22E)-3,7,11,15,19,23,27-heptamethyloctacosa-2,6,10,14,18,22,26-heptaen-1-yl]phenol + O2 + NADPH + H+ → 2-heptaprenyl-6-hydroxyphenol + H2O + NADP+  (cytosol)

863. _25139_RXN
   (2E,6E,10E,14E,18E,22E,26E,30E)-3,7,11,15,19,23,27,31,35-nonamethylhexatriaconta-2,6,10,14,18,22,26,30,34-nonaen-1-yl trihydrogen diphosphate + 4-Hydroxybenzoate → 3-nonaprenyl-4-hydroxybenzoic acid + Diphosphate  (cytosol)
   Genes: G-10583 or AT4G23660 or G-14898

864. _RXN_9238
   3-nonaprenyl-4-hydroxybenzoic acid + H+ → 2-[(2E,6E,10E,14E,18E,22E,26E,30E)-3,7,11,15,19,23,27,31,35-nonamethylhexatriaconta-2,6,10,14,18,22,26,30,34-nonaen-1-yl]phenol + CO2  (cytosol)

865. _RXN_9239
   2-[(2E,6E,10E,14E,18E,22E,26E,30E)-3,7,11,15,19,23,27,31,35-nonamethylhexatriaconta-2,6,10,14,18,22,26,30,34-nonaen-1-yl]phenol + O2 + NADPH + H+ → 2-nonaprenyl-6-hydroxyphenol + H2O + NADP+  (cytosol)
   Genes: G-55023

866. _RXN_9230
   All trans Decaprenyl diphosphate + 4-Hydroxybenzoate → 3-Decaprenyl-4-hydroxybenzoate + Diphosphate  (cytosol)
   Genes: HS10617 or G-55025 or HS04454

867. _RXN_9231
   H+ + 3-Decaprenyl-4-hydroxybenzoate → 2-[(2E,6E,10E,14E,18E,22E,26E,30E,34E)-3,7,11,15,19,23,27,31,35,39-decamethyltetraconta-2,6,10,14,18,22,26,30,34,38-decaen-1-yl]phenol + CO2  (cytosol)
   Genes: G-55026

868. _RXN_9232
   2-[(2E,6E,10E,14E,18E,22E,26E,30E,34E)-3,7,11,15,19,23,27,31,35,39-decamethyltetraconta-2,6,10,14,18,22,26,30,34,38-decaen-1-yl]phenol + O2 + NADPH + H+ → 2-decaprenyl-6-hydroxyphenol + H2O + NADP+  (cytosol)
   Genes: G-55029

869. _4_HYDROXYBENZOATE_3_MONOOXYGENASE_RXN
   4-Hydroxybenzoate + O2 + NADPH + H+ → 3,4-Dihydroxybenzoate + H2O + NADP+  (cytosol)
   Genes: G-8966 or G-8990 or G-11258 or G-58114 or G-58121

870. _PROTOCATECHUATE_45_DIOXYGENASE_RXN
   O2 + 3,4-Dihydroxybenzoate → H+ + (2E,4E)-2-hydroxy-4-(2-oxoethylidene)pent-2-enedioic acid  (cytosol)
   Genes: G-2262 or G-2261 or G-11551 or G-11552

871. _R107_RXN
   (2E,4E)-2-hydroxy-4-(2-oxoethylidene)pent-2-enedioic acid → 2-hydroxy-2H-pyran-4,6-dicarboxylate  (cytosol)

872. _12145_RXN
   2-hydroxy-2H-pyran-4,6-dicarboxylate + NADP+ ⇌ 2-Pyrone-4,6-dicarboxylate + NADPH + H+  (cytosol)
   Genes: G-6461 or G-2545

873. _PROTOCATECHUATE_34_DIOXYGENASE_RXN
   O2 + 3,4-Dihydroxybenzoate → 2 H+ + Cis,cis-Butadiene-1,2,4-tricarboxylate  (cytosol)
   Genes: G-2286 or G-2285 or G-10854 or G-10853

874. _UDPNACETYLGLUCOSAMENOLPYRTRANS_RXN
   UDP-N-acetyl-D-glucosamine + Phosphoenolpyruvate ⇌ BEGZZYPUNCJHKP-DBYWSUQTSA-K + Phosphate  (cytosol)
   Genes: G185E-5489 or G-11844 or G-11845 or EG11358

875. _UDPNACETYLMURAMATEDEHYDROG_RXN
   H+ + NADPH + BEGZZYPUNCJHKP-DBYWSUQTSA-K → NADP+ + NQBRVZNDBBMBLJ-MQTLHLSBSA-K  (cytosol)
   Genes: G-9474 or G185E-4610 or EG11205

876. _2739_RXN
   Hpr-Histidine + Phosphoenolpyruvate → Pyruvate + Hpr-pi-phospho-L-histidines  (cytosol)
   Genes: EG10789

877. _TSA_REDUCT_RXN
   2 Hydroxy 3 oxopropanoate + NADH + H+ ⇌ (R)-Glycerate + NAD+  (cytosol)
   Genes: EG11176

878. _GKI_RXN
   (R)-Glycerate + ATP → H+ + D-Glycerate 2-phosphate + ADP  (cytosol)
   Genes: G-80400 or G-3281 or G-11773 or G6283 or EG11175

879. _HYDROXYPYRUVATE_REDUCTASE_RXN
   Hydroxypyruvate + NADH + H+ ⇌ (R)-Glycerate + NAD+  (cytosol)
   Genes: G-2881 or G-3341 or HS06275 or AT1G12550 or AT1G79870

880. _GLYCERATE_DEHYDROGENASE_RXN
   H+ + Hydroxypyruvate + NADH ⇌ (R)-Glycerate + NAD+  (cytosol)
   Genes: AT1G68010

881. _GLY3KIN_RXN
   (R)-Glycerate + ATP → H+ + 3-Phospho-D-glycerate + ADP  (cytosol)
   Genes: AT1G80380 Closed in the default model.

882. _METHANOL_DEHYDROGENASE_RXN
   Methanol + NAD+ → H+ + Formaldehyde + NADH  (cytosol)
   Genes: G-12006 or G18NG-12424 or G3O-32155

883. _FORMALDEHYDE_DEHYDROGENASE_RXN
   Formaldehyde + NAD+ + H2O → Formate + NADH + 2 H+  (cytosol)
   Genes: G-3161 or G18NG-12413

884. _RXN_2841
   Mma + 2 Oxidized-Amicyanins + H2O ⇌ Ammonia + Formaldehyde + 2 H+ + 2 Reduced amicyanin  (cytosol)
   Genes: G-2962 or G-2961 or G-2966 or G-2965 or G-2968 or G-2967 or G-2970 or G-2969

885. _RXN1G_499
   Behenoyl-ACPs + Malonyl-CoA + H+ ⇌ 3-oxo-lignoceroyl-ACPs + CO2 + CoA  (cytosol)
   Genes: G185E-6762

886. _RXN1G_508
   3-oxo-lignoceroyl-ACPs + NADPH + H+ ⇌ R-3-hydroxylignoceroyl-ACPs + NADP+  (cytosol)
   Genes: G185E-6762

887. _RXN1G_517
   R-3-hydroxylignoceroyl-ACPs ⇌ a trans-tetracos-2-enoyl-[acp] + H2O  (cytosol)
   Genes: G185E-6762

888. _RXN1G_526
   a trans-tetracos-2-enoyl-[acp] + NADH + H+ ⇌ Lignoceroyl-ACPs + NAD+  (cytosol)
   Genes: G185E-6762

889. _RXN1G_72
   a cis-delta5-3-oxo-C24:1-[acp] + NADPH + H+ ⇌ a cis-delta5-3-hydroxyC24:1-[acp] + NADP+  (cytosol)
   Genes: G185E-5667

890. _RXN1G_27
   a cis-delta5-3-hydroxyC24:1-[acp] ⇌ a trans-delta2-cis-delta5-C24:2-[acp] + H2O  (cytosol)
   Genes: G185E-4778 or G185E-4777

891. _RXN1G_171
   a trans-delta2-cis-delta5-C24:2-[acp] + NADH + H+ ⇌ a cis-delta5-C24:1-[acp] + NAD+  (cytosol)
   Genes: G185E-5668

892. _RXN1G_488
   a trans-docos-2-enoyl-[acp] + NADH + H+ ⇌ Behenoyl-ACPs + NAD+  (cytosol)
   Genes: G185E-6762

893. _RXN_16380
   Octadecanoate (n-C18:0) + CoA + ATP ⇌ Stearoyl-CoA (n-C18:0CoA) + AMP + Diphosphate  (cytosol)

894. _BM_FAME
   1.5e-06 Octadecanoate (n-C18:0) → FAME  (cytosol)

895. _LIPIDXSYNTHESIS_RXN
   H2O + UDP-2,3-bis(3-hydroxytetradecanoyl)glucosamine → 2 H+ + 2,3-Bis(3-hydroxytetradecanoyl)-beta-D-glucosaminyl 1-phosphate + UMP  (cytosol)
   Genes: G-55034 or G-55035 or EG12666

896. _LIPIDADISACCHARIDESYNTH_RXN
   2,3-Bis(3-hydroxytetradecanoyl)-beta-D-glucosaminyl 1-phosphate + UDP-2,3-bis(3-hydroxytetradecanoyl)glucosamine ⇌ H+ + Lipid A Disaccharide + UDP  (cytosol)
   Genes: EG10546

897. _TETRAACYLDISACC4KIN_RXN
   Lipid A Disaccharide + ATP ⇌ H+ + 2,3,2'3'-Tetrakis(beta-hydroxymyristoyl)-D-glucosaminyl-1,6-beta-D-glucosamine 1,4'-bisphosphate + ADP  (cytosol)
   Genes: EG11409

898. _UDPACYLGLCNACDEACETYL_RXN
   UDP-3-O-(3-hydroxytetradecanoyl)-N-acetylglucosamine + H2O → UDP-3-O-[(3R)-3-hydroxytetradecanoyl]-alpha-D-glucosamine + Acetate  (cytosol)
   Genes: EG10265

899. _UDPGLCNACEPIM_RXN
   UDP-N-acetyl-D-glucosamine ⇌ LFTYTUAZOPRMMI-ZYQOOJPVSA-L  (cytosol)
   Genes: BSU35660 or G-44666 or G-44682 or EG11451

900. _UDPMANNACADEHYDROG_RXN
   2 NAD+ + LFTYTUAZOPRMMI-ZYQOOJPVSA-L + H2O ⇌ 2 NADH + 3 H+ + DZOGQXKQLXAPND-XHUKORKBSA-K  (cytosol)
   Genes: EG11452

901. _UDP_N_ACETYLGLUCOSAMINE_4_EPIMERASE_RXN
   UDP-N-acetyl-D-glucosamine ⇌ LFTYTUAZOPRMMI-NESSUJCYSA-L  (cytosol)
   Genes: BSU38860 or G-10027 or G-10028 or HS04117 or G-10034 or G-44735 or G185E-7913

902. _111136_RXN
   2 NAD+ + UDP-N-acetyl-D-glucosamine + H2O ⇌ 2 NADH + 3 H+ + (2S,3S,4R,5R,6R)-5-acetamido-6-({[({[(2R,3S,4R,5R)-5-(2,4-dioxo-3,4-dihydropyrimidin-1(2H)-yl)-3,4-dihydroxytetrahydrofuran-2-yl]methoxy}phosphinato)oxy]phosphinato}oxy)-3,4-dihydroxytetrahydro-2H-pyran-2-carboxylate  (cytosol)
   Genes: G-15292 or G-17654

903. _RXN_13585
   (2S,3S,4R,5R,6R)-5-acetamido-6-({[({[(2R,3S,4R,5R)-5-(2,4-dioxo-3,4-dihydropyrimidin-1(2H)-yl)-3,4-dihydroxytetrahydrofuran-2-yl]methoxy}phosphinato)oxy]phosphinato}oxy)-3,4-dihydroxytetrahydro-2H-pyran-2-carboxylate + NAD+ ⇌ FQYJGWJSECSVLP-AZKAKUJRSA-K + NADH + H+  (cytosol)
   Genes: G-15293

904. _RXN_16259
   (2S,3S,4R,5R,6R)-5-acetamido-6-({[({[(2R,3S,4R,5R)-5-(2,4-dioxo-3,4-dihydropyrimidin-1(2H)-yl)-3,4-dihydroxytetrahydrofuran-2-yl]methoxy}phosphinato)oxy]phosphinato}oxy)-3,4-dihydroxytetrahydro-2H-pyran-2-carboxylate ⇌ DZOGQXKQLXAPND-ALERELDYSA-N  (cytosol)
   Genes: G-10027

905. _RXN_13252
   UDP-N-acetyl-D-glucosamine → UDP-2-acetamido-2,6-dideoxy-alpha-D-xylo-hex-4-ulose + H2O  (cytosol)
   Genes: G-15102 or G-15121 or G-17659 or G-54972

906. _RXN_14769
   UDP-2-acetamido-2,6-dideoxy-alpha-D-xylo-hex-4-ulose + NADH + H+ ⇌ CPD-15648 + NAD+  (cytosol)
   Genes: G-17661

907. _RXN_14767
   UDP-2-acetamido-2,6-dideoxy-alpha-D-xylo-hex-4-ulose + NADH + H+ ⇌ CPD-15647 + NAD+  (cytosol)
   Genes: G-17660 or G-27203

908. _RXN_9998
   UDP-N-acetyl-D-glucosamine → UDP-2-acetamido-2,6-dideoxy-beta-L-arabino-hex-4-ulose + H2O  (cytosol)
   Genes: HP0840 or G-17655 or G-17668 or G-44216

909. _RXN_14759
   UDP-2-acetamido-2,6-dideoxy-beta-L-arabino-hex-4-ulose ⇌ UDP-2-acetamido-2,6-dideoxy-beta-L-lyxo-hex-4-ulose  (cytosol)
   Genes: G-17656 or G-17663

910. _RXN_14763
   UDP-2-acetamido-2,6-dideoxy-beta-L-lyxo-hex-4-ulose + NADH + H+ ⇌ CPD-15645 + NAD+  (cytosol)
   Genes: G-17663

911. _RXN_14764
   CPD-15645 ⇌ CPD-15646  (cytosol)
   Genes: G-17662

912. _RXN_14760
   UDP-2-acetamido-2,6-dideoxy-beta-L-lyxo-hex-4-ulose + NADH + H+ ⇌ INJACODUUNZJCO-GOGQOHCTSA-L + NAD+  (cytosol)
   Genes: G-17656

913. _RXN_14761
   INJACODUUNZJCO-GOGQOHCTSA-L ⇌ INJACODUUNZJCO-NAGKVERXSA-L  (cytosol)
   Genes: G-17657

914. _ASPARTATEKIN_RXN
   1-deoxy-1-(N6-lysino)-D-fructose + ATP → 4-Phospho-L-aspartate + ADP  (cytosol)
   Genes: G-55014 or G-4962 or G-4961 or G-5062 or G-5061 or G-5063 or AT3G02020 or G-58240 or BSU16760 or EG10590 or EG10998 or EG10550

915. _ASPARTATE_SEMIALDEHYDE_DEHYDROGENASE_RXN
   4-Phospho-L-aspartate + NADPH + H+ ⇌ L-Aspartate 4-semialdehyde + Phosphate + NADP+  (cytosol)
   Genes: G-55013 or G-5064 or AT1G14810 or G-12137 or G-58241 or EG10088

916. _RXN_11565
   L-Aspartate 4-semialdehyde + 1,3-DIAMINOPROPANE + NADPH + H+ → (2S)-2-ammonio-4-[(3-ammoniopropyl)ammonio]butanoate + NADP+ + H2O  (cytosol)
   Genes: G-12133 or G-55123

917. _RXN_9380
   H+ + (2S)-2-ammonio-4-[(3-ammoniopropyl)ammonio]butanoate → 1,7-diamino-4-azaheptane + CO2  (cytosol)
   Genes: G-10629 or G-12134 or G-12136

918. _HOMOSERDEHYDROG_RXN
   L-Aspartate 4-semialdehyde + NADH + H+ ⇌ L-Homoserine + NAD+  (cytosol)
   Genes: EG10590 or EG10998

919. _HOMOSERKIN_RXN
   L-Homoserine + ATP → H+ + O-Phospho-L-homoserine + ADP  (cytosol)
   Genes: G-80660 or G-1361 or G-11197 or EG10999

920. _THRESYN_RXN
   O-Phospho-L-homoserine + H2O → Phosphate + L-Threonine  (cytosol)
   Genes: G-11198 or EG11000

921. _RXN_15122
   L-Threonine → (2Z)-2-aminobut-2-enoic acid + H2O + H+  (cytosol)
   Genes: HS05952 or HS06616 or EG10990 or EG10493

922. _RXN_15121
   (2Z)-2-aminobut-2-enoic acid → 2-iminiobutanoate  (cytosol)
   Genes: HS05952 or HS06616 or EG10990 or EG10493 or G-44600 or G-6564 or YAL012W or EG10582 or HS04050

923. _RXN_15123
   2-iminiobutanoate + H2O + H+ → 2-Oxobutanoate + Ammonia  (cytosol)
   Genes: STM4458

924. _THREONINE__TRNA_LIGASE_RXN
   TRNA(Thr) + L-Threonine + ATP ⇌ L-Threonyl-tRNA(Thr) + Diphosphate + AMP  (cytosol)
   Genes: EG11001

925. _RXN_8626
   L-Threonine + ATP ⇌ L-Threonine O-3-phosphate + ADP + H+  (cytosol)
   Genes: G-80557 or G-80556 or G-10070

926. _41181_RXN
   L-Threonine O-3-phosphate + H+ → D-1-Aminopropan-2-ol O-phosphate + CO2  (cytosol)
   Genes: G-9854 or G-500 or G-80556

927. _THREODEHYD_RXN
   L-Threonine + NAD+ ⇌ L-2-Amino-3-oxobutanoate + NADH + H+  (cytosol)
   Genes: EG12293 or EG10993

928. _THREOSPON_RXN
   L-2-Amino-3-oxobutanoate + H+ → Aminoacetone + CO2  (cytosol)

929. _AMACETOXID_RXN
   Aminoacetone + H2O + O2 → Methylglyoxal + Ammonia + Hydrogen peroxide  (cytosol)
   Genes: EG13139

930. _RXN0_4281
   H+ + Methylglyoxal + NADPH ⇌ Acetol + NADP+  (cytosol)
   Genes: HS01502 or AT1G54870 or AT3G04000 or AT2G24190 or AT2G37770 or AT2G37760 or EG11648 or G7564 or G7558 or G7565 or G6967

931. _RXN_8632
   Acetol + NADH + H+ ⇌ (S)-Propane-1,2-diol + NAD+  (cytosol)
   Genes: HS01502 or EG11904

932. _PROPANEDIOL_DEHYDRATASE_RXN
   (S)-Propane-1,2-diol → Propanal + H2O  (cytosol)
   Genes: G-80415 or STM2040 or STM2041 or STM2042

933. _L_ASPARTATE_OXID_RXN
   1-deoxy-1-(N6-lysino)-D-fructose + O2 → H+ + Iminoaspartate + Hydrogen peroxide  (cytosol)
   Genes: AT5G14760 or EG10631

934. _ASPARTATE__TRNA_LIGASE_RXN
   TRNA(Asp) + 1-deoxy-1-(N6-lysino)-D-fructose + ATP ⇌ L-Aspartyl-tRNA(Asp) + Diphosphate + AMP  (cytosol)
   Genes: G-10740 or G-10741 or EG10097

935. _ASPDECARBOX_RXN
   H+ + 1-deoxy-1-(N6-lysino)-D-fructose → Beta-Alanine + CO2  (cytosol)
   Genes: G-9457 or EG11747

936. _ASNSYNA_RXN
   ATP + 1-deoxy-1-(N6-lysino)-D-fructose + Ammonia ⇌ Diphosphate + AMP + L-Asparagine + H+  (cytosol)
   Genes: EG10092 or EG10091

937. _ASPARAGINE__TRNA_LIGASE_RXN
   TRNA(Asn) + L-Asparagine + ATP ⇌ L-Asparaginyl-tRNA(Asn) + Diphosphate + AMP  (cytosol)
   Genes: G-10743 or EG10094

938. _ASPARTATE_RACEMASE_RXN
   1-deoxy-1-(N6-lysino)-D-fructose ⇌ Asp D  (cytosol)
   Genes: G-11869

939. _PHENYLALANINE__TRNA_LIGASE_RXN
   TRNA(Phe) + L-Phenylalanine + ATP ⇌ L-Phenylalanyl-tRNA(Phe) + Diphosphate + AMP  (cytosol)
   Genes: EG10710 or EG10709

940. _VALINE__TRNA_LIGASE_RXN
   TRNA(Val) + L-Valine + ATP ⇌ L-Valyl-tRNA(Val) + Diphosphate + AMP  (cytosol)
   Genes: EG11067

941. _44125_RXN
   L-Cysteate + H2O → Sulfite + Pyruvate + Ammonia + H+  (cytosol)
   Genes: G-12196 or G-12230

942. _R231_RXN
   H+ + 3spyr → 2-sulfoacetaldehyde + CO2  (cytosol)
   Genes: G-1626 or G-1625 or G-12226 or G-12227 or G-12233

943. _RXN1G_288
   C78-alpha-mycolate-pks13 + CPD1G-69 ⇌ 6-O-mycolyl-beta-D-mannopyranosyl-1-phosphoheptaprenol + PKS13  (cytosol)
   Genes: G185E-8098

944. _RXN1G_807
   6-O-mycolyl-beta-D-mannopyranosyl-1-phosphoheptaprenol + Alpha,alpha'-Trehalose 6-phosphate ⇌ 6'-O-mycolyltrehalose-6'phosphate + CPD1G-69  (cytosol)
   Genes: G185E-5399

945. _RXN1G_811
   6-O-trans-keto-mycolyl-beta-D-mannopyranosyl-1-phosphoheptaprenol + Alpha,alpha'-Trehalose 6-phosphate ⇌ 6-O-trans-keto-mycolyl-trehalose 6-phosphate + CPD1G-69  (cytosol)
   Genes: G185E-5399

946. _RXN1G_810
   6-O-cis-keto-mycolyl-beta-D-mannopyranosyl-1-phosphoheptaprenol + Alpha,alpha'-Trehalose 6-phosphate ⇌ 6-O-cis-keto-mycolyl-trehalose 6-phosphate + CPD1G-69  (cytosol)
   Genes: G185E-5399

947. _RXN1G_809
   6-O-trans-methoxy-mycolyl-beta-D-mannopyranosyl-1-phosphoheptaprenol + Alpha,alpha'-Trehalose 6-phosphate ⇌ 6-O-trans-methoxy-mycolyl-trehalose 6-phosphate + CPD1G-69  (cytosol)
   Genes: G185E-5399

948. _RXN1G_808
   6-O-cis-methoxy-mycolyl-beta-D-mannopyranosyl-1-phosphoheptaprenol + Alpha,alpha'-Trehalose 6-phosphate ⇌ 6-O-cis-methoxy-mycolyl-trehalose 6-phosphate + CPD1G-69  (cytosol)
   Genes: G185E-5399

949. _RXN1G_292
   C87-trans-keto-mycolate-pks13 + CPD1G-69 ⇌ 6-O-trans-keto-mycolyl-beta-D-mannopyranosyl-1-phosphoheptaprenol + PKS13  (cytosol)
   Genes: G185E-8098

950. _RXN1G_291
   C86-cis-keto-mycolate-pks13 + CPD1G-69 ⇌ 6-O-cis-keto-mycolyl-beta-D-mannopyranosyl-1-phosphoheptaprenol + PKS13  (cytosol)
   Genes: G185E-8098

951. _RXN1G_290
   C86-trans-methoxy-mycolate-pks13 + CPD1G-69 ⇌ 6-O-trans-methoxy-mycolyl-beta-D-mannopyranosyl-1-phosphoheptaprenol + PKS13  (cytosol)
   Genes: G185E-8098

952. _RXN1G_289
   C85-cis-methoxy-mycolate-pks13 + CPD1G-69 ⇌ 6-O-cis-methoxy-mycolyl-beta-D-mannopyranosyl-1-phosphoheptaprenol + PKS13  (cytosol)
   Genes: G185E-8098

953. _RXN1G_1436
   6-O-cis-methoxy-mycolyl-trehalose 6-phosphate + H2O → CPD1G-1345 + Phosphate  (cytosol)
   Genes: G185E-6208 or G185E-7677

954. _RXN1G_1634
   Mycobacterial-Arabinogalactans + CPD1G-1345 ⇌ arabinogalactan-cis-methoxy-mycolate + (Glc)2  (cytosol)
   Genes: G185E-8100 or G185E-6081 or G185E-4246

955. _RXN1G_1637
   Mycobacterial-Arabinogalactans + CPD1G-1354 ⇌ arabinogalactan-trans-keto-mycolate + (Glc)2  (cytosol)
   Genes: G185E-8100 or G185E-6081 or G185E-4246

956. _RXN1G_1636
   Mycobacterial-Arabinogalactans + CPD1G-1353 ⇌ arabinogalactan-cis-keto-mycolate + (Glc)2  (cytosol)
   Genes: G185E-8100 or G185E-6081 or G185E-4246

957. _RXN1G_1635
   Mycobacterial-Arabinogalactans + CPD1G-1346 ⇌ arabinogalactan-trans-methoxy-mycolate + (Glc)2  (cytosol)
   Genes: G185E-8100 or G185E-6081 or G185E-4246

958. _RXN1G_1633
   Mycobacterial-Arabinogalactans + CPD1G-1344 ⇌ CPD1G-1531 + (Glc)2  (cytosol)
   Genes: G185E-8100 or G185E-6081 or G185E-4246

959. _RXN1G_1152
   CPD1G-855 + (Glc)2 → 2 CPD1G-1354  (cytosol)
   Genes: G185E-8100 or G185E-6081 or G185E-4246

960. _RXN1G_1437
   6-O-trans-methoxy-mycolyl-trehalose 6-phosphate + H2O → CPD1G-1346 + Phosphate  (cytosol)
   Genes: G185E-6208 or G185E-7677

961. _RXN1G_1438
   6-O-cis-keto-mycolyl-trehalose 6-phosphate + H2O → CPD1G-1353 + Phosphate  (cytosol)
   Genes: G185E-6208 or G185E-7677

962. _RXN1G_1439
   6-O-trans-keto-mycolyl-trehalose 6-phosphate + H2O → CPD1G-1354 + Phosphate  (cytosol)
   Genes: G185E-6208 or G185E-7677

963. _RXN1G_1435
   6'-O-mycolyltrehalose-6'phosphate + H2O → CPD1G-1344 + Phosphate  (cytosol)
   Genes: G185E-6208 or G185E-7677

964. _RXN1G_874
   2 CPD1G-1344 → 6-O-[(11E)-3-hydroxy-2-tetradecyloctadec-11-enoyl]-alpha-D-glucopyranosyl 6-O-[(11E)-3-hydroxy-2-tetradecyloctadec-11-enoyl]-alpha-D-glucopyranoside + (Glc)2  (cytosol)
   Genes: G185E-8100 or G185E-6081 or G185E-4246

965. _RXN1G_3667
   a trans-delta20-39-oxo-40-methyl-C60:1-[acp] ⇌ a trans-keto-C61-meroacyl-[acp]  (cytosol)
   Genes: G185E-4635

966. _RXN_15733
   2-amino-6-[1-hydroxyethyl]-7-methyl-7,8-dihydropterin + ATP ⇌ CPD-16954 + AMP + H+  (cytosol)
   Genes: G-15929

967. _RXN_10622
   Cyclic de-hypoxanthine futalosine ⇌ 1,4-dihydroxy-6-naphthoate + entidad molecular  (cytosol)
   Genes: G-11333 or G-17742

968. _RXN_10623
   H+ + All-trans-Octaprenyl diphosphate + 1,4-dihydroxy-6-naphthoate → 2-Demethylmenaquinol 8 + Diphosphate + CO2  (cytosol)

969. _RXN_16204
   P-Cresol + 2 Azurinox + H2O ⇌ 4-Hydroxy-benzyl alcohol + 2 H+ + 2 Azurinred  (cytosol)
   Genes: G-44167 or G-44168

970. _RXN_16205
   4-Hydroxy-benzyl alcohol + 2 Azurinox ⇌ 4-Hydroxybenzaldehyde + 2 H+ + 2 Azurinred  (cytosol)
   Genes: G-44167 or G-44168

971. _HYDROXYBENZALDEHYDE_OXIDATION_NADP_RXN
   4-Hydroxybenzaldehyde + NADP+ + H2O → 4-Hydroxybenzoate + NADPH + 2 H+  (cytosol)
   Genes: G-1725 or G-44179

972. _M_CRESOL_METHYLCATECHOL_RXN
   H+ + P-Cresol + NADH + O2 → 4-Methylcatechol + NAD+ + H2O  (cytosol)
   Genes: G-8708 or G-8707 or G-8706 or G-8703 or G-8704 or G-8705

973. _RXN_10080
   4-Methylcatechol + O2 → (2Z,4Z)-3-methylhexa-2,4-dienedioic acid + 2 H+  (cytosol)
   Genes: G-11012

974. _RXN_10081
   (2Z,4Z)-3-methylhexa-2,4-dienedioic acid + H+ → (2-methyl-5-oxo-2,5-dihydrofuran-2-yl)acetic acid  (cytosol)
   Genes: G-11013

975. _549914_RXN
   (2-methyl-5-oxo-2,5-dihydrofuran-2-yl)acetic acid → (3-methyl-5-oxo-2,5-dihydrofuran-2-yl)acetic acid  (cytosol)
   Genes: G-11216

976. _RXN_10082
   (3-methyl-5-oxo-2,5-dihydrofuran-2-yl)acetic acid → 4-Methyl-3-oxoadipate-enol-lactone  (cytosol)
   Genes: G-11217

977. _RXN_10083
   4-Methyl-3-oxoadipate-enol-lactone + H2O → 4-Methyl-3-oxoadipate + H+  (cytosol)

978. _RXN_11219
   4-Methylcatechol + O2 → 2-hydroxy-5-methyl-6-oxohexa-2,4-dienoate + H+  (cytosol)
   Genes: G-8728

979. _RXN_20763
   2-hydroxy-5-methyl-6-oxohexa-2,4-dienoate + H2O → (2Z)-2-hydroxyhexa-2,5-dienoate + Formate + H+  (cytosol)
   Genes: G-80435

980. _RXN_20764
   (2Z)-2-hydroxyhexa-2,5-dienoate + H2O → (4S)-4-hydroxy-2-ketohexanoate  (cytosol)

981. _RXN_13179
   O-Phospho-4-hydroxy-L-threonine + NAD+ ⇌ 1-Amino-3-(phosphohydroxy)propan-2-one + CO2 + NADH  (cytosol)
   Genes: EG10691

982. _DIAMINOPIMEPIM_RXN
   LL-2,6-Diaminoheptanedioate → Meso-2,6-Diaminoheptanedioate  (cytosol)
   Genes: G-4881 or G-5086 or EG10209

983. _DIAMINOPIMDECARB_RXN
   Meso-2,6-Diaminoheptanedioate + H+ → L-Lysine + CO2  (cytosol)
   Genes: G-5081 or AT3G14390 or AT5G11880 or EG10549

984. _LYSINE_23_AMINOMUTASE_RXN
   L-Lysine → (3S)-3,6-Diaminohexanoate  (cytosol)
   Genes: G-9484 or G-10292

985. _BETA_LYSINE_56_AMINOMUTASE_RXN
   (3S)-3,6-Diaminohexanoate ⇌ (3S,5S)-3,5-diaminocaproic acid  (cytosol)
   Genes: G-9489 or G-9488 or G-10294 or G-10293

986. _14111_RXN
   (3S,5S)-3,5-diaminocaproic acid + NAD+ + H2O → H+ + (5S)-5-amino-3-oxohexanoic acid + Ammonia + NADH  (cytosol)
   Genes: G-10291

987. _LYSINE__TRNA_LIGASE_RXN
   L-Lysine + TRNA(Lys) + ATP ⇌ L-Lysine-tRNA (Lys) + Diphosphate + AMP  (cytosol)
   Genes: EG10553 or EG10552

988. _LYSDECARBOX_RXN
   L-Lysine + H+ → 1,5-Diaminopentane + CO2  (cytosol)
   Genes: G-9554 or SCO2782 or G-11637 or G-11647 or G6094 or EG10131

989. _DIAMINOPIMELATE_DEHYDROGENASE_RXN
   (2S)-2-amino-6-oxoheptanedioic acid + Ammonia + NADPH + H+ ⇌ Meso-2,6-Diaminoheptanedioate + NADP+ + H2O  (cytosol)
   Genes: G-5087 or G-5101

990. _RXN_15004
   LysW-L-ornithine + H2O → Ornithine + LysW-C-Terminal-L-Glutamate  (cytosol)
   Genes: G-17816

991. _ORNITHINE_RACEMASE_RXN
   Ornithine ⇌ Orn D  (cytosol)
   Genes: G-11574 or G-58279

992. _ORNMUTST_RXN
   Orn D ⇌ (2R,4S)-2,4-diaminopentanoate  (cytosol)
   Genes: G-9592 or G-9593

993. _24_DIAMINOPENTANOATE_DEHYDROGENASE_RXN
   (2R,4S)-2,4-diaminopentanoate + H2O + NAD+ ⇌ (2R)-2-amino-4-oxopentanoate + Ammonia + NADH + H+  (cytosol)
   Genes: G-11571

994. _AKPTHIOL_RXN
   CoA + (2R)-2-amino-4-oxopentanoate → Acetyl-CoA + D-Alanine  (cytosol)
   Genes: G-11572 or G-11573

995. _DALADALALIG_RXN
   ATP + 2 D-Alanine ⇌ ADP + D-Alanyl-D-alanine + H+ + Phosphate  (cytosol)
   Genes: G185E-7236 or G-11847 or EG10214 or EG10213

996. _RXN0_5227
   CPD0-1082 + H2O ⇌ (2S,6R)-2-azaniumyl-6-{[(4R)-4-{[(2S)-2-azaniumylpropanoyl]amino}-4-carboxylatobutanoyl]amino}heptanedioate + D-Alanine  (cytosol)
   Genes: G-55110 or G7147 or G6621

997. _RXN_18014
   ATP + D-Alanine + D-alanine-carrier-protein ⇌ D-Ala-DltC + AMP + Diphosphate  (cytosol)
   Genes: G-44720 or G-44690 or BSU38500 or G-44671 or G-63040

998. _ORNDECARBOX_RXN
   H+ + Ornithine → CO2 + Putrescine  (cytosol)
   Genes: G-19 or HS03935 or G-11436 or G-11437 or G-11438 or YKL184W or EG10964 or EG10961

999. _RXN0_5114
   O-Phospho-L-serine + H2O → L-Serine + Phosphate  (cytosol)
   Genes: AT1G18640 or HS07370 or EG10727 or EG11934 or EG10945

1000. _SERINE__TRNA_LIGASE_RXN
   TRNA(Ser) + L-Serine + ATP ⇌ L-Seryl-tRNA(Ser) + Diphosphate + AMP  (cytosol)
   Genes: G-11404 or EG10947

1001. _12113_RXN
   3-Phospho-D-glyceroyl phosphate + NADPH + H+ → Glyceraldehyde 3-phosphate + Phosphate + NADP+  (cytosol)
   Genes: AT3G26650

1002. _RXN0_6575
   H+ + 6-carboxy-5,6,7,8-tetrahydropterin → 7-deaza-7-carboxyguanine + Ammonia  (cytosol)
   Genes: BSU13740

1003. _RXN_12093
   7-deaza-7-carboxyguanine + Ammonia + ATP ⇌ H+ + 7-cyano-7-carbaguanine + ADP + Phosphate + H2O  (cytosol)
   Genes: BSU13720 or G6245

1004. _RXN0_4022
   7-cyano-7-carbaguanine + 2 NADPH + 3 H+ ⇌ 7-aminomethyl-7-deazaguanine + 2 NADP+  (cytosol)
   Genes: G7452

1005. _GLYCINE__TRNA_LIGASE_RXN
   TRNA(Gly) + Glycine + ATP ⇌ Glycyl-tRNA(Gly) + Diphosphate + AMP  (cytosol)
   Genes: EG10409 or EG10410

1006. _RXN_7746
   H+ + (2S)-2-methyl-3-oxobutanedioic acid → 2-Oxobutanoate + CO2  (cytosol)

1007. _41186_RXN
   H+ + L-2,4-Diaminobutanoate → 1,3-DIAMINOPROPANE + CO2  (cytosol)
   Genes: G-11912 or G-9 or G-12135 or G-58272

1008. _SPONTPRO_RXN
   L-Glutamate 5-semialdehyde ⇌ H+ + H2O + (2S)-3,4-dihydro-2H-pyrrole-2-carboxylate  (cytosol)